Cutin, suberine and wax biosynthesis in an organism or community that the file does not name
Subsystem of KEGGModel (opencobra/cobratoolbox), a genome-scale metabolic model of an organism or community that the file does not name. It holds 4 reactions.
The model file names no subsystems; reactions are grouped by the subsystem or pathway that their identifiers have in BiGG, VMH, KEGG or MetaCyc, so a group may be only a fragment of its pathway.

1. Wax-ester acylhydrolase
   H2O + Wax ester <=> Long-chain alcohol + Long-chain carboxylate  (cytosol)

2. Acyl-CoA:long-chain-alcohol O-acyltransferase
   Long-chain alcohol + Acyl-CoA <=> CoA + Long-chain ester  (cytosol)

3. Long-chain-aldehyde:NADP+ oxidoreductase (acyl-CoA-forming)
   Long-chain aldehyde + CoA + NADP+ <=> H+ + NADPH + Long-chain acyl-CoA  (cytosol)

4. HHT
   Feruloyl-CoA + 16-Hydroxypalmitate <=> CoA + 16-Feruloyloxypalmitate  (cytosol)